GCA_000742135.1 (dienerlab/2026_strain_course): streptomycin biosynthesis
Organism: an organism or community that the file does not name
7 reactions and 6 genes.

reaction | equation | compartment | EC | gene rule | PMID
rxn00704_c0: alpha-D-Glucose 1-phosphate 1,6-phosphomutase | Glucose-1-phosphate ⇌ D-glucose-6-phosphate | cytosol | 5.4.2.2 | KN046818_1_1194 or KN046818_1_4101 | -
rxn00778_c0: D-Ribose 1,5-phosphomutase | Ribose 1-phosphate ⇌ ribose-5-phosphate | cytosol | 5.4.2.2 | KN046818_1_1194 or KN046818_1_4101 or KN046818_1_440 | -
rxn00879_c0: myo-Inositol:NAD+ 2-oxidoreductase | NAD + L-Inositol ⇌ H+ + NADH + 2-Inosose | cytosol | 1.1.1.18 | KN046818_1_1061 or KN046818_1_79 | -
rxn01596_c0: Streptomycin-6-phosphate phosphohydrolase | H2O + Streptomycin 6-phosphate → Phosphate + H+ + Streptomycin | cytosol | 3.1.3.39 | KN046818_1_801 | -
rxn02379_c0: alpha-D-Hexose 1-phosphate 1,6-phosphomutase | alpha-D-Hexose 1-phosphate ⇌ alpha-D-Hexose 6-phosphate | cytosol | 5.4.2.2 | KN046818_1_1194 or KN046818_1_4101 | -
rxn12204_c0: alpha-D-glucose 1,6-phosphomutase | Glucose-1-phosphate ⇌ beta-D-Glucose 6-phosphate | cytosol | 5.4.2.2 | KN046818_1_1194 or KN046818_1_4101 | -
rxn15115_c0: D-Ribose 1,5-phosphomutase | Ribose 1-phosphate ⇌ alpha-D-Ribose 5-phosphate | cytosol | 5.4.2.2 | KN046818_1_1194 or KN046818_1_4101 or KN046818_1_440 | -

Genes: KN046818_1_1194, KN046818_1_4101, KN046818_1_440, KN046818_1_1061, KN046818_1_79, KN046818_1_801